1323.0 (lanl/friendlyNets): Pyrimidine metabolism
Organism: Faecalicoccus pleomorphus
49 reactions and 30 genes.
The model file names no subsystems; reactions are grouped by the subsystem or pathway that their identifiers have in BiGG, VMH, KEGG or MetaCyc, so a group may be only a fragment of its pathway.

1. ATP:CMP phosphotransferase, EC 2.7.4.14, 2.7.4.25
   ATP + CMP + H+ ⇌ ADP + CDP  (cytosol)
   Genes: WP_117445372.1 or WP_117445454.1 or WP_220412048.1

2. 2'-Deoxycytidine diphosphate:oxidized-thioredoxin 2'-oxidoreductase, EC 1.17.4.1
   CDP + trdrd → H2O + dCDP + trdox  (cytosol)
   Genes: WP_117445152.1 or WP_117446530.1 or WP_117446529.1

3. ATP:dCMP phosphotransferase, EC 2.7.4.14, 2.7.4.25
   dCMP + ATP + H+ ⇌ dCDP + ADP  (cytosol)
   Genes: WP_117445372.1 or WP_117445454.1 or WP_220412048.1

4. dCTP:cytidine 5'-phosphotransferase, EC 2.7.1.48
   dCTP + Cytidine ⇌ CMP + H+ + dCDP  (cytosol)
   Genes: WP_117446257.1

5. dCTP:uridine 5'-phosphotransferase, EC 2.7.1.48
   Uridine + dCTP ⇌ H+ + UMP + dCDP  (cytosol)
   Genes: WP_117446257.1

6. dATP:uridine 5'-phosphotransferase, EC 2.7.1.48
   dATP + Uridine ⇌ dADP + H+ + UMP  (cytosol)
   Genes: WP_117446257.1

7. Uridine 5'-monophosphate phosphohydrolase, EC 3.1.3.5
   H2O + UMP → Phosphate + Uridine  (cytosol)
   Genes: WP_117447254.1 or WP_117445336.1

8. dTTP:uridine 5'-phosphotransferase, EC 2.7.1.48
   Uridine + TTP → H+ + UMP + dTDP  (cytosol)
   Genes: WP_117446257.1

9. dGTP:uridine 5'-phosphotransferase, EC 2.7.1.48
   dGTP + Uridine ⇌ H+ + UMP + dGDP  (cytosol)
   Genes: WP_117446257.1

10. ATP:UMP phosphotransferase, EC 2.7.4.14, 2.7.4.22, 2.7.4.4
   ATP + H+ + UMP ⇌ ADP + UDP  (cytosol)
   Genes: pyrH [WP_022789166.1]

11. dUTP:uridine 5'-phosphotransferase, EC 2.7.1.48
   Uridine + dUTP ⇌ H+ + UMP + dUDP  (cytosol)
   Genes: WP_117446257.1

12. ITP:uridine 5'-phosphotransferase, EC 2.7.1.48
   ITP + Uridine ⇌ H+ + IDP + UMP  (cytosol)
   Genes: WP_117446257.1

13. ITP:cytidine 5'-phosphotransferase, EC 2.7.1.48
   ITP + Cytidine ⇌ IDP + CMP + H+  (cytosol)
   Genes: WP_117446257.1

14. dUTP:cytidine 5'-phosphotransferase, EC 2.7.1.48
   dUTP + Cytidine ⇌ dUDP + CMP + H+  (cytosol)
   Genes: WP_117446257.1

15. ATP:dUMP phosphotransferase, EC 2.7.4.4, 2.7.4.9
   ATP + H+ + dUMP ⇌ ADP + dUDP  (cytosol)
   Genes: WP_117446510.1

16. dGTP:cytidine 5'-phosphotransferase, EC 2.7.1.48
   dGTP + Cytidine ⇌ CMP + H+ + dGDP  (cytosol)
   Genes: WP_117446257.1

17. ATP:dTMP phosphotransferase, EC 2.7.4.12, 2.7.4.13, 2.7.4.9
   ATP + H+ + dTMP ⇌ ADP + dTDP  (cytosol)
   Genes: WP_117446510.1

18. UTP:uridine 5'-phosphotransferase, EC 2.7.1.48
   UTP + Uridine → UDP + H+ + UMP  (cytosol)
   Genes: WP_117446257.1

19. Uridine:phosphate alpha-D-ribosyltransferase, EC 2.4.2.2, 2.4.2.3
   Phosphate + Uridine ⇌ Uracil + Ribose 1-phosphate  (cytosol)
   Genes: WP_117446340.1

20. UMP:diphosphate phospho-alpha-D-ribosyltransferase, EC 2.4.2.9
   Uracil + PRPP → PPi + H+ + UMP  (cytosol)
   Genes: upp [WP_022789979.1]

21. deoxyuridine:orthophosphate 2-deoxy-D-ribosyltransferase, EC 2.4.2.1, 2.4.2.23, 2.4.2.3
   Phosphate + Deoxyuridine ⇌ Uracil + deoxyribose-1-phosphate  (cytosol)
   Genes: WP_117445686.1 or WP_117445688.1

22. GTP:uridine 5'-phosphotransferase, EC 2.7.1.48
   GTP + Uridine → GDP + H+ + UMP  (cytosol)
   Genes: WP_117446257.1

23. ATP:uridine 5'-phosphotransferase, EC 2.7.1.48
   ATP + Uridine → ADP + H+ + UMP  (cytosol)
   Genes: WP_117446257.1

24. dATP:cytidine 5'-phosphotransferase, EC 2.7.1.48
   dATP + Cytidine ⇌ CMP + H+ + dADP  (cytosol)
   Genes: WP_117446257.1

25. NADPH:oxidized-thioredoxin oxidoreductase, EC 1.6.4.5, 1.8.1.9
   NADPH + H+ + trdox ⇌ NADP + trdrd  (cytosol)
   Genes: WP_117446634.1

26. 2'-Deoxyuridine 5'-triphosphate:oxydized-thioredoxin 2'-oxidoreductase, EC 1.17.4.2
   trdrd + CTP → trdox + H2O + dCTP  (cytosol)
   Genes: WP_117445595.1 or WP_117447018.1

27. 2'-Deoxyuridine 5'-triphosphate:oxydized-thioredoxin 2'-oxidoreductase, EC 1.17.4.2
   UTP + trdrd → H2O + dUTP + trdox  (cytosol)
   Genes: WP_117445595.1 or WP_117447018.1

28. dUTP nucleotidohydrolase, EC 3.6.1.19, 3.6.1.23
   H2O + dUTP → PPi + 2 H+ + dUMP  (cytosol)
   Genes: WP_117446345.1

29. 2'-Deoxyuridine 5'-monophosphate phosphohydrolase, EC 3.1.3.5
   H2O + dUMP → Deoxyuridine + Phosphate  (cytosol)
   Genes: WP_117447254.1 or WP_117445336.1

30. 5,10-Methylenetetrahydrofolate:dUMP C-methyltransferase, EC 2.1.1.45
   5-10-Methylenetetrahydrofolate + dUMP → dTMP + Dihydrofolate  (cytosol)
   Genes: WP_117445142.1

31. Thymidylate 5'-phosphohydrolase, EC 3.1.3.35, 3.1.3.5
   dTMP + H2O → Thymidine + Phosphate  (cytosol)
   Genes: WP_117447254.1 or WP_117445336.1

32. 2'-Deoxyuridine 5'-diphosphate:oxidized-thioredoxin 2'-oxidoreductase, EC 1.17.4.1
   UDP + trdrd → H2O + dUDP + trdox  (cytosol)
   Genes: WP_117445152.1 or WP_117446530.1 or WP_117446529.1

33. ATP:CDP phosphotransferase, EC 2.7.4.6
   ATP + CDP → ADP + CTP  (cytosol)

34. 2'-Deoxycytidine 5'-monophosphate phosphohydrolase, EC 3.1.3.-, 3.1.3.5
   H2O + dCMP → Deoxycytidine + Phosphate  (cytosol)
   Genes: WP_117447254.1 or WP_117445336.1

35. dCMP aminohydrolase, EC 3.5.4.12
   H2O + H+ + dCMP → dUMP + NH3  (cytosol)
   Genes: DYD58_RS01295 [WP_022789827.1]

36. (S)-Dihydroorotate amidohydrolase, EC 3.5.2.3
   S-Dihydroorotate + H2O ⇌ N-Carbamoyl-L-aspartate + H+  (cytosol)
   Genes: WP_117447294.1

37. Cytidine-5'-monophosphate phosphohydrolase, EC 3.1.3.5, 3.1.3.91
   H2O + CMP → Phosphate + Cytidine  (cytosol)
   Genes: WP_117447254.1 or WP_117445336.1

38. GTP:cytidine 5'-phosphotransferase, EC 2.7.1.-, 2.7.1.48
   GTP + Cytidine → GDP + CMP + H+  (cytosol)
   Genes: WP_117446257.1

39. dTTP:cytidine 5'-phosphotransferase, EC 2.7.1.48
   TTP + Cytidine → CMP + H+ + dTDP  (cytosol)
   Genes: WP_117446257.1

40. ATP:cytidine 5'-phosphotransferase, EC 2.7.1.-, 2.7.1.213, 2.7.1.48
   ATP + Cytidine → ADP + CMP + H+  (cytosol)
   Genes: WP_117446257.1

41. UTP:cytidine 5'-phosphotransferase, EC 2.7.1.48
   UTP + Cytidine → UDP + CMP + H+  (cytosol)
   Genes: WP_117446257.1

42. hydrogen-carbonate:L-glutamine amido-ligase (ADP-forming, carbamate-phosphorylating), EC 6.3.5.5
   H2O + 2 ATP + L-Glutamine + H2CO3 → 2 ADP + Phosphate + L-Glutamate + 2 H+ + Carbamoylphosphate  (cytosol)
   Genes: WP_117447292.1 and WP_117447293.1

43. Carbamoyl-phosphate:L-aspartate carbamoyltransferase, EC 2.1.3.2
   L-Aspartate + Carbamoylphosphate → Phosphate + H+ + N-Carbamoyl-L-aspartate  (cytosol)
   Genes: WP_117447295.1

44. (S)-dihydroorotate:NAD+ oxidoreductase, EC 1.3.1.14, 1.3.3.2
   NAD + S-Dihydroorotate ⇌ NADH + H+ + Orotate  (cytosol)
   Genes: WP_117447291.1 or WP_181965690.1

45. Orotidine-5'-phosphate:diphosphate phospho-alpha-D-ribosyl-transferase, EC 2.4.2.10
   Orotate + PRPP → PPi + H+ + Orotidylic acid  (cytosol)
   Genes: pyrE [WP_022789583.1]

46. orotidine-5'-phosphate carboxy-lyase (UMP-forming), EC 4.1.1.23
   Orotidylic acid + H+ → UMP + CO2  (cytosol)
   Genes: WP_117447290.1

47. ATP:UDP phosphotransferase, EC 2.7.4.6
   ATP + UDP → ADP + UTP  (cytosol)

48. UTP:L-glutamine amido-ligase (ADP-forming), EC 6.3.4.2
   H2O + ATP + L-Glutamine + UTP → ADP + Phosphate + L-Glutamate + CTP + 2 H+  (cytosol)
   Genes: WP_117446273.1

49. UTP:ammonia ligase(ADP-forming), EC 6.3.4.2
   ATP + NH3 + UTP → ADP + Phosphate + CTP + 2 H+  (cytosol)
   Genes: WP_117446273.1

Genes: WP_117445372.1, WP_117445454.1, WP_220412048.1, WP_117446257.1, WP_117447254.1, WP_117445336.1, WP_117445595.1, WP_117447018.1, WP_117447290.1, DYD58_RS01295, pyrE, WP_117447294.1, upp, WP_117446273.1, WP_117447295.1, WP_117447292.1, WP_117447293.1, WP_117446340.1, WP_117447291.1, WP_181965690.1, WP_117446510.1, WP_117445152.1, WP_117446530.1, WP_117446529.1, pyrH, WP_117445686.1, WP_117445688.1, WP_117446345.1, WP_117446634.1, WP_117445142.1